One subsystem of KBase model GCF_000973105.1, a genome-scale metabolic model of Zobellia galactanivorans: 20 reactions and 31 genes.
The model file names no subsystems; reactions are grouped by the subsystem or pathway that their identifiers have in BiGG, VMH, KEGG or MetaCyc, so a group may be only a fragment of its pathway.

1. ATP:L-aspartate 4-phosphotransferase, EC 2.7.2.4
   ATP + L-Aspartate ⇌ ADP + 4-Phospho-L-aspartate  (cytosol)
   Genes: ZOBGAL_RS10010 and ZOBGAL_RS04040 and ZOBGAL_RS02175
   KEGG R00480

2. L-Aspartate-4-semialdehyde:NADP+ oxidoreductase (phosphorylating), EC 1.2.1.11
   NADPH + H+ + 4-Phospho-L-aspartate → NADP + Phosphate + L-Aspartate4-semialdehyde  (cytosol)
   Genes: ZOBGAL_RS07245
   KEGG R02291

3. L-Homoserine:NAD+ oxidoreductase, EC 1.1.1.3
   NAD + L-Homoserine ⇌ NADH + H+ + L-Aspartate4-semialdehyde  (cytosol)
   Genes: ZOBGAL_RS04040 and ZOBGAL_RS02175
   KEGG R01773

4. L-Homoserine:NADP+ oxidoreductase, EC 1.1.1.3
   NADP + L-Homoserine ⇌ NADPH + H+ + L-Aspartate4-semialdehyde  (cytosol)
   Genes: ZOBGAL_RS04040 and ZOBGAL_RS02175
   KEGG R01775

5. ATP:(R)-glycerate 3-phosphotransferase, EC 2.7.1.31
   ATP + Glycerate ⇌ ADP + H+ + 3-Phosphoglycerate  (cytosol)
   Genes: ZOBGAL_RS10525
   KEGG R01514

6. 3-Phospho-D-glycerate:NAD+ 2-oxidoreductase, EC 1.1.1.95
   NAD + 3-Phosphoglycerate ⇌ NADH + H+ + 3-Phosphonooxypyruvate  (cytosol)
   Genes: ZOBGAL_RS00165 and ZOBGAL_RS19590 and ZOBGAL_RS19375 and ZOBGAL_RS10040 and ZOBGAL_RS19635
   KEGG R01513

7. 3-Phosphoserine:2-oxoglutarate aminotransferase, EC 2.6.1.52
   2-Oxoglutarate + phosphoserine ⇌ L-Glutamate + 3-Phosphonooxypyruvate  (cytosol)
   Genes: ZOBGAL_RS19380
   KEGG R04173

8. ATP:L-homoserine O-phosphotransferase, EC 2.7.1.39
   ATP + L-Homoserine ⇌ ADP + H+ + O-Phospho-L-homoserine  (cytosol)
   Genes: ZOBGAL_RS02180
   KEGG R01771

9. O-phospho-L-homoserine phosphate-lyase (adding water;L-threonine-forming), EC 4.2.3.1, 4.2.99.2
   H2O + O-Phospho-L-homoserine → Phosphate + L-Threonine  (cytosol)
   Genes: ZOBGAL_RS02185 and ZOBGAL_RS07700
   KEGG R01466

10. L-threonine ammonia-lyase (2-oxobutanoate-forming), EC 4.3.1.19
   L-Threonine → NH3 + 2-Oxobutyrate  (cytosol)
   Genes: ZOBGAL_RS21490 or ZOBGAL_RS12155
   KEGG R00996

11. L-Threonine:NAD+ oxidoreductase, EC 1.1.1.103
   NAD + L-Threonine ⇌ NADH + H+ + L-2-Amino-acetoacetate  (cytosol)
   Genes: ZOBGAL_RS14220
   KEGG R01465

12. Acetyl-CoA:glycine C-acetyltransferase, EC 2.3.1.29
   Acetyl-CoA + Glycine ⇌ CoA + L-2-Amino-acetoacetate  (cytosol)
   Genes: ZOBGAL_RS19090 and ZOBGAL_RS07520 and ZOBGAL_RS14215
   KEGG R00371

13. O-phospho-L-serine phosphohydrolase, EC 3.1.3.3
   H2O + phosphoserine → Phosphate + L-Serine  (cytosol)
   Genes: ZOBGAL_RS00165
   KEGG R00582

14. L-serine ammonia-lyase, EC 4.2.1.13, 4.3.1.17, 4.3.1.19
   L-Serine → NH3 + Pyruvate  (cytosol)
   Genes: ZOBGAL_RS22130 or ZOBGAL_RS16660
   KEGG R00220

15. 5,10-Methylenetetrahydrofolate:glycine hydroxymethyltransferase, EC 2.1.2.1
   H2O + Glycine + 5-10-Methylenetetrahydrofolate ⇌ L-Serine + Tetrahydrofolate  (cytosol)
   Genes: ZOBGAL_RS22290
   KEGG R00945

16. L-serine hydro-lyase [adding 1-C-(indol-3-yl)glycerol 3-phosphate; L-tryptophan and glyceraldehyde-3-phosphate-forming], EC 4.2.1.20
   L-Serine + Indoleglycerol phosphate → H2O + L-Tryptophan + Glyceraldehyde3-phosphate  (cytosol)
   Genes: ZOBGAL_RS03140 and ZOBGAL_RS03145
   KEGG R02722

17. S-aminomethyldihydrolipoylprotein:(6S)-tetrahydrofolate aminomethyltransferase (ammonia-forming), EC 2.1.2.10
   Tetrahydrofolate + S-Aminomethyldihydrolipoylprotein → NH3 + 5-10-Methylenetetrahydrofolate + Dihydrolipolprotein  (cytosol)
   Genes: ZOBGAL_RS11245 and ZOBGAL_RS02195
   KEGG R04125

18. dihydrolipoylprotein:NAD+ oxidoreductase, EC 1.8.1.4
   NAD + Dihydrolipolprotein ⇌ NADH + H+ + Lipoylprotein  (cytosol)
   Genes: ZOBGAL_RS02420 or (ZOBGAL_RS11245 and ZOBGAL_RS11685) or ZOBGAL_RS11245
   KEGG R03815

19. glycine:lipoylprotein oxidoreductase (decarboxylating and acceptor-aminomethylating), EC 1.4.4.2
   Glycine + H+ + Lipoylprotein → CO2 + S-Aminomethyldihydrolipoylprotein  (cytosol)
   Genes: ZOBGAL_RS11685
   KEGG R03425

20. L-cystathionine cysteine-lyase (deaminating; 2-oxobutanoate-forming), EC 4.4.1.1
   H2O + Cystathionine → NH3 + L-Cysteine + 2-Oxobutyrate  (cytosol)
   Genes: ZOBGAL_RS06905 and ZOBGAL_RS18830
   KEGG R01001

Subsystem: Glycine, serine and threonine metabolism